Lactobacillus casei DSM 20011 = JCM 1134 (Tjmoutinho/Lactobacillus): Glycolysis / Gluconeogenesis
Organism: Lacticaseibacillus casei DSM 20011 = JCM 1134 = ATCC 393
23 reactions and 32 genes.
The model file names no subsystems; reactions are grouped by the subsystem or pathway that their identifiers have in BiGG, VMH, KEGG or MetaCyc, so a group may be only a fragment of its pathway.

reaction | equation | compartment | EC | gene rule | PMID
rxn00247_c: ATP:oxaloacetate carboxy-lyase (transphosphorylating;phosphoenolpyruvate-forming) | ATP + Oxaloacetate → ADP + CO2 + Phosphoenolpyruvate | cytosol | 4.1.1.49 | 1423732_._4_._peg_._1251 | -
rxn00519_c: ITP:oxaloacetate carboxy-lyase (adding ITP; phosphoenolpyruvate-forming) | Oxaloacetate + ITP ⇌ CO2 + Phosphoenolpyruvate + IDP | cytosol | 4.1.1.32 | 1423732_._4_._peg_._927 | -
rxn00148_c: ATP:pyruvate 2-O-phosphotransferase | ATP + Pyruvate ⇌ ADP + Phosphoenolpyruvate + H+ | cytosol | 2.7.1.40 | 1423732_._4_._peg_._151 | -
rxn00459_c: 2-phospho-D-glycerate hydro-lyase (phosphoenolpyruvate-forming) | 2-Phospho-D-glycerate ⇌ H2O + Phosphoenolpyruvate | cytosol | 4.2.1.11 | 1423732_._4_._peg_._235 | -
rxn03482_c: Salicin 6-phosphate glucohydrolase | H2O + Salicin-6P → beta-D-Glucose 6-phosphate + Saligenin | cytosol | 3.2.1.86 | (1423732_._4_._peg_._1206 or 1423732_._4_._peg_._1476 or 1423732_._4_._peg_._2292 or 1423732_._4_._peg_._709) or (1423732_._4_._peg_._1206 or 1423732_._4_._peg_._1476 or 1423732_._4_._peg_._2292 or 1423732_._4_._peg_._709) | -
rxn02380_c: beta-D-Glucose 6-phosphate ketol-isomerase | beta-D-Glucose 6-phosphate ⇌ D-fructose-6-phosphate | cytosol | 5.3.1.9 | 1423732_._4_._peg_._1180 | -
rxn01169_c: ATP:beta-D-glucose 6-phosphotransferase | ATP + beta-D-Glucose ⇌ ADP + H+ + beta-D-Glucose 6-phosphate | cytosol | 2.7.1.1, 2.7.1.2 | 1423732_._4_._peg_._958 | -
rxn01977_c: alpha-D-Glucose 6-phosphate ketol-isomerase | D-glucose-6-phosphate ⇌ beta-D-Glucose 6-phosphate | cytosol | 5.1.3.15, 5.3.1.9 | 1423732_._4_._peg_._1180 | -
rxn00781_c: D-Glyceraldehyde-3-phosphate:NAD+ oxidoreductase(phosphorylating) | NAD + Phosphate + Glyceraldehyde3-phosphate ⇌ NADH + H+ + 1,3-Bisphospho-D-glycerate | cytosol | 1.2.1.12, 1.2.1.59 | 1423732_._4_._peg_._232 | -
rxn01100_c: ATP:3-phospho-D-glycerate 1-phosphotransferase | ATP + 3-Phosphoglycerate ⇌ ADP + 1,3-Bisphospho-D-glycerate | cytosol | 2.7.2.3 | 1423732_._4_._peg_._233 | -
rxn01216_c: 3-phospho-D-glycerate 1,2-phosphomutase | H+ + 1,3-Bisphospho-D-glycerate ⇌ DPG | cytosol | 5.4.2.1, 5.4.2.4 | 1423732_._4_._peg_._214 | -
rxn00305_c: GTP:oxaloacetate carboxy-lyase (adding GTP;phosphoenolpyruvate-forming) | Oxaloacetate + GTP → CO2 + GDP + Phosphoenolpyruvate | cytosol | 4.1.1.32 | 1423732_._4_._peg_._927 | -
rxn00499_c: (S)-Lactate:NAD+ oxidoreductase | NAD + L-Lactate ⇌ NADH + Pyruvate + H+ | cytosol | 1.1.1.27 | (1423732_._4_._peg_._1724 or 1423732_._4_._peg_._2081 or 1423732_._4_._peg_._2141 or 1423732_._4_._peg_._2197) or (1423732_._4_._peg_._1724 or 1423732_._4_._peg_._2081 or 1423732_._4_._peg_._2141 or 1423732_._4_._peg_._2197) | -
rxn00011_c: pyruvate:thiamin diphosphate acetaldehydetransferase (decarboxylating) | Pyruvate + TPP + H+ → CO2 + 2-Hydroxyethyl-ThPP | cytosol | 1.2.4.1, 2.2.1.6, 4.1.1.1 | 1423732_._4_._peg_._2913 or (1423732_._4_._peg_._2462 and 1423732_._4_._peg_._2463) | -
rxn02342_c: 2-(alpha-Hydroxyethyl)thiamine diphosphate:lipoamide | Lipoamide + 2-Hydroxyethyl-ThPP ⇌ TPP + S-Acetyldihydrolipoamide | cytosol | 1.2.4.1 | 1423732_._4_._peg_._2462 and 1423732_._4_._peg_._2463 | -
rxn01871_c: acetyl-CoA:enzyme N6-(dihydrolipoyl)lysine S-acetyltransferase | Acetyl-CoA + Dihydrolipoamide ⇌ CoA + S-Acetyldihydrolipoamide | cytosol | 2.3.1.12 | 1423732_._4_._peg_._2461 | -
rxn00747_c: D-glyceraldehyde-3-phosphate aldose-ketose-isomerase | Glyceraldehyde3-phosphate ⇌ Glycerone-phosphate | cytosol | 5.3.1.1 | 1423732_._4_._peg_._1579 or 1423732_._4_._peg_._234 | -
rxn00705_c: D-Glucose-1-phosphate:D-glucose-1-phosphate 6-phosphotransferase | 2 H+ + 2 Glucose-1-phosphate ⇌ D-Glucose + alpha-D-glucose-1,6-biphosphate | cytosol | 2.7.1.41 | 1423732_._4_._peg_._1074 | -
rxn01171_c: D-glucose 1-epimerase | D-Glucose ⇌ beta-D-Glucose | cytosol | 5.1.3.3 | 1423732_._4_._peg_._1762 or 1423732_._4_._peg_._2278 | -
rxn03481_c: Arbutin 6-phosphate glucohydrolase | H2O + Arbutin-6P → Quinol + beta-D-Glucose 6-phosphate | cytosol | 3.2.1.86 | (1423732_._4_._peg_._1206 or 1423732_._4_._peg_._1476 or 1423732_._4_._peg_._2292 or 1423732_._4_._peg_._709) or (1423732_._4_._peg_._1206 or 1423732_._4_._peg_._1476 or 1423732_._4_._peg_._2292 or 1423732_._4_._peg_._709) | -
rxn01106_c: 2-Phospho-D-glycerate 2,3-phosphomutase | 2-Phospho-D-glycerate ⇌ 3-Phosphoglycerate | cytosol | 5.4.2.1, 5.4.2.11, 5.4.2.12 | 1423732_._4_._peg_._1326 or 1423732_._4_._peg_._308 | -
rxn00543_c: Ethanol:NAD+ oxidoreductase | NAD + Ethanol ⇌ NADH + H+ + Acetaldehyde | cytosol | 1.1.1.1, 1.1.1.71 | (1423732_._4_._peg_._1445 or 1423732_._4_._peg_._441) or (1423732_._4_._peg_._1445 or 1423732_._4_._peg_._441) | -
rxn00704_c: alpha-D-Glucose 1-phosphate 1,6-phosphomutase | Glucose-1-phosphate ⇌ D-glucose-6-phosphate | cytosol | 5.4.2.2, 5.4.2.5 | 1423732_._4_._peg_._1489 or 1423732_._4_._peg_._2670 | -